Path2Models BMID000000140556: Tyrosine metabolism
Organism: Thermus thermophilus (strain HB27 / ATCC BAA-163 / DSM 7039)
20 reactions and 26 genes.
The model assigns no subsystems; reactions are grouped by the KEGG pathway of their KEGG reaction, so a group may be only a fragment of its pathway. Arrows are two-way because the pipeline did not curate directions.

- 2 H(+) + succinate(2-) + NADPH <=> 4-oxobutanoate + H2O + NADP(+) in the intracellular. Succinate-semialdehyde:NADP+ oxidoreductase (EC 1.2.1.16, 1.2.1.79), encoded by TTC0634 or MetaCyc_GCAT_647_MONOMER.
- H(+) + H(+) + (3E)-5-oxopent-3-ene-1,2,5-tricarboxylate + NADPH <=> 5-Carboxymethyl-2-hydroxymuconic semialdehyde + H2O + NADP(+) in the intracellular. 5-carboxymethyl-2-hydroxymuconic-semialdehyde:NADP+ oxidoreductase (EC 1.1.1.312, 1.2.1.45), encoded by TTC0593.
- 2 H(+) + NADH(2-) + (3E)-5-oxopent-3-ene-1,2,5-tricarboxylate <=> 5-Carboxymethyl-2-hydroxymuconic semialdehyde + H2O + NAD(+) in the intracellular. 5-carboxymethyl-2-hydroxymuconic-semialdehyde:NAD+ oxidoreductase (EC 1.1.1.312, 1.2.1.45, 1.2.1.60), encoded by TTC0593 or MetaCyc_GCAT_606_MONOMER.
- H(+) + 5-Carboxymethyl-2-hydroxymuconic semialdehyde <=> dioxygen + (3,4-dihydroxyphenyl)acetate in the intracellular. 3,4-Dihydroxyphenylacetate:oxygen 2,3-oxidoreductase (decyclizing) (EC 1.13.11.15), encoded by MetaCyc_GCAT_609_MONOMER.
- H2O + (3,4-dihydroxyphenyl)acetate + NAD(+) <=> H(+) + NADH(2-) + dioxygen + 4-hydroxyphenylacetate in the intracellular. 4-hydroxyphenylacetate,NADH:oxygen oxidoreductase (3-hydroxylating) (EC 1.14.14.9), encoded by TTC0594.
- 2 H(+) + NADH(2-) + succinate(2-) <=> 4-oxobutanoate + H2O + NAD(+) in the intracellular. Succinate-semialdehyde:NAD+ oxidoreductase (EC 1.2.1.16, 1.2.1.24), encoded by TTC0634.
- 3,4-dihydroxyphenylethyleneglycol + NAD(+) <=> H(+) + NADH(2-) + 3,4-dihydroxymandelaldehyde in the intracellular. 3,4-dihydroxyphenylethyleneglycol:NAD+ oxidoreductase (EC 1.1.1.1), encoded by TTC1572 or MetaCyc_GCAT_98_MONOMER or MetaCyc_GCAT_1598_MONOMER.
- H(+) + H(+) + NADH(2-) + 3,4-dihydroxymandelate <=> 3,4-dihydroxymandelaldehyde + H2O + NAD(+) in the intracellular. 3,4-Dihydroxymandelaldehyde:NAD+ oxidoreductase (EC 1.2.1.3, 1.2.1.5), encoded by MetaCyc_GCAT_525_MONOMER.
- H2O + (3,4-dihydroxyphenyl)acetate + NAD(+) <=> H(+) + NADH(2-) + 3-hydroxyphenylacetate + dioxygen in the intracellular. 3-Hydroxyphenylacetate,NADH:oxygen oxidoreductase (3-hydroxylating) (EC 1.14.14.9), encoded by TTC0594.
- H(+) + NADH(2-) + (4-hydroxyphenyl)acetaldehyde <=> 2-(4-hydroxyphenyl)ethanol + NAD(+) in the intracellular. 4-Hydroxyphenylethanol:NAD+ oxidoreductase (EC 1.1.1.1, 1.1.1.90), encoded by MetaCyc_GCAT_98_MONOMER or MetaCyc_GCAT_1598_MONOMER.
- 2 H(+) + NADH(2-) + vanillylmandelate <=> 3-methoxy-4-hydroxyphenylglycolaldehyde + H2O + NAD(+) in the intracellular. 3-Methoxy-4-hydroxyphenylglycolaldehyde:NAD+ oxidoreductase (EC 1.2.1.3, 1.2.1.5), encoded by MetaCyc_GCAT_525_MONOMER.
- 2 H(+) + NADH(2-) + (3,4-dihydroxyphenyl)acetate <=> 3,4-dihydroxyphenylacetaldehyde + H2O + NAD(+) in the intracellular. 3,4-Dihydroxyphenylacetaldehyde:NAD+ oxidoreductase (EC 1.2.1.29, 1.2.1.3, 1.2.1.5), encoded by MetaCyc_GCAT_525_MONOMER.
- H(+) + H2O + dioxygen + L-tyrosine zwitterion <=> H(+) + NH4(+) + 3-(4-hydroxyphenyl)pyruvate + hydrogen peroxide in the intracellular. L-Tyrosine:oxygen oxidoreductase (deaminating) (EC 1.4.3.2), encoded by TTC0060 or TTC1960 or TT_P0022.
- 2-oxoglutarate + L-tyrosine zwitterion <=> 3-(4-hydroxyphenyl)pyruvate + L-glutamate in the intracellular. L-tyrosine:2-oxoglutarate aminotransferase (EC 2.6.1.1, 2.6.1.5, 2.6.1.57, 2.6.1.9), encoded by TTC1960 or TTC0060 or TT_P0022 or MetaCyc_GCAT_43_MONOMER.
- pyruvate + L-tyrosine zwitterion <=> 3-(4-hydroxyphenyl)pyruvate + L-alanine zwitterion in the intracellular. L-tyrosine:pyruvate aminotransferase (EC 2.6.1.58), encoded by TTC0060 or TTC1960 or TT_P0022.
- H(+) + CoA + p-Hydroxyphenylacetylglycine <=> glycine + 4-Hydroxyphenylacetyl-CoA in the intracellular. R04777 (EC 2.3.1.-), encoded by TTC0848 or TTC1810 or TTC1955.
- H(+) + 5-Carboxy-2-oxohept-3-enedioate <=> CO(2) + 2-oxohept-3-enedioate in the intracellular. 5-oxopent-3-ene-1,2,5-tricarboxylate carboxy-lyase (EC 4.1.1.68), encoded by TTC0592.
- 2-oxohept-3-enedioate <=> 2-Oxohept-3-enedioate in the intracellular. R04134 (EC 5.3.3.-), encoded by TTC0592.
- H(+) + S-adenosyl-L-homocysteine + Hordenine <=> S-adenosyl-L-methionine + N-methyltyraminium in the intracellular. R03943 (EC 2.1.1.-), encoded by TTC0073 or TTC0108 or TTC0523 or TTC0559 or TTC0751 or TTC1750 or TTC1763.
- H2O + 4-fumarylacetoacetate(2-) <=> H(+) + acetoacetate + fumarate(2-) in the intracellular. 4-fumarylacetoacetate fumarylhydrolase (EC 3.7.1.2), encoded by MetaCyc_GCAT_467_MONOMER.